One subsystem of KBase model GCF_000294775.2, a genome-scale metabolic model of Cytobacillus oceanisediminis 2691: 33 reactions and 52 genes.
The model file names no subsystems; reactions are grouped by the subsystem or pathway that their identifiers have in BiGG, VMH, KEGG or MetaCyc, so a group may be only a fragment of its pathway.

- NH3 + 2,5-Dioxopentanoate => H2O + H+ + 1-Pyrroline-4-hydroxy-2-carboxylate in the cytosol. 1-Pyrroline-4-hydroxy-2-carboxylate aminohydrolase (decyclizing) (EC 3.5.4.22), encoded by A361_RS24300. KEGG R02280.
- H2O + L-Arginine => NH3 + Citrulline in the cytosol. L-Arginine iminohydrolase (EC 3.5.3.6), encoded by A361_RS12195. KEGG R00552.
- O2 + D-Proline => H2O2 + H+ + 1-Pyrroline-2-carboxylate in the cytosol. D-Proline:oxygen oxidoreductase (deaminating) (EC 1.4.3.3), encoded by A361_RS24315. KEGG R02894.
- 2-Oxoglutarate + N-Acetylornithine <=> L-Glutamate + 2-Acetamido-5-oxopentanoate in the cytosol. N2-Acetyl-L-ornithine:2-oxoglutarate aminotransferase (EC 2.6.1.11), encoded by A361_RS07410. KEGG R02283.
- ATP + L-Glutamate <=> ADP + L-Glutamyl 5-phosphate in the cytosol. ATP:L-glutamate 5-phosphotransferase (EC 2.7.2.11), encoded by A361_RS00920 and A361_RS14210. KEGG R00239.
- NADPH + H+ + L-Glutamyl 5-phosphate => NADP + Phosphate + L-Glutamate5-semialdehyde in the cytosol. L-glutamate-5-semialdehyde:NADP+ 5-oxidoreductase (phosphorylating) (EC 1.2.1.41), encoded by A361_RS14205 and A361_RS00925. KEGG R03313.
- L-Glutamate5-semialdehyde => H2O + H+ + 1-Pyrroline-5-carboxylate in the cytosol. L-glutamate 5-semialdehyde dehydratase (spontaneous), no gene assigned. KEGG R03314.
- FAD + L-Proline <=> FADH2 + 1-Pyrroline-5-carboxylate in the cytosol. Proline dehydrogenase (EC 1.5.99.8), encoded by A361_RS05995 and A361_RS08015 and A361_RS15935.
- NADP + L-Proline <=> NADPH + 2 H+ + 1-Pyrroline-5-carboxylate in the cytosol. L-Proline:NADP+ 5-oxidoreductase (EC 1.5.1.2), encoded by (A361_RS06450 and A361_RS19975 and A361_RS00915) or A361_RS21250. KEGG R01251.
- NAD + L-Proline <=> NADH + 2 H+ + 1-Pyrroline-5-carboxylate in the cytosol. L-Proline:NAD+ 5-oxidoreductase (EC 1.5.1.2), encoded by A361_RS06450 and A361_RS19975 and A361_RS00915. KEGG R01248.
- 2-Oxoglutarate + Ornithine <=> L-Glutamate + L-Glutamate5-semialdehyde in the cytosol. L-Ornithine:2-oxo-acid aminotransferase (EC 2.6.1.13), encoded by A361_RS23425. KEGG R00667.
- Acetyl-CoA + L-Glutamate => CoA + H+ + N-Acetyl-L-glutamate in the cytosol. Acetyl-CoA:L-glutamate N-acetyltransferase (EC 2.3.1.1), encoded by A361_RS20970 and A361_RS07400. KEGG R00259.
- L-Glutamate + N-Acetylornithine <=> Ornithine + N-Acetyl-L-glutamate in the cytosol. N2-Acetyl-L-ornithine:L-glutamate N-acetyltransferase (EC 2.3.1.35), encoded by A361_RS20970 and A361_RS07400. KEGG R02282.
- Ornithine => NH3 + L-Proline in the cytosol. L-ornithine ammonia-lyase (cyclizing; L-proline-forming) (EC 4.3.1.12), encoded by A361_RS14485 and A361_RS26490 and A361_RS15540 and A361_RS08385 and A361_RS15835. KEGG R00671.
- O2 + 2-Oxoglutarate + L-Proline => CO2 + Succinate + trans-4-Hydroxy-L-proline in the cytosol. L-Proline,2-oxoglutarate:oxygen oxidoreductase (4-hydroxylating) (EC 1.14.11.2, 1.14.11.57), encoded by A361_RS17245 and A361_RS16990. KEGG R01252.
- trans-4-Hydroxy-L-proline <=> cis-4-Hydroxy-D-proline in the cytosol. trans-4-Hydroxy-L-proline 2-epimerase (EC 5.1.1.8), encoded by A361_RS24310. KEGG R03296.
- O2 + cis-4-Hydroxy-D-proline => H2O2 + H+ + 1-Pyrroline-4-hydroxy-2-carboxylate in the cytosol. cis-4-Hydroxy-D-proline:oxygen oxidoreductase (deaminating) (EC 1.4.3.3), encoded by A361_RS24315. KEGG R04221.
- FAD + trans-4-Hydroxy-L-proline <=> FADH2 + 3-Hydroxy-L-1-pyrroline-5-carboxylate in the cytosol. trans-4-Hydroxy-L-proline:(acceptor) oxidoreductase (EC 1.5.-.-), encoded by A361_RS05995 and A361_RS08015 and A361_RS15935. KEGG R03295.
- H2O + N-Acetylornithine <=> Acetate + Ornithine in the cytosol. N2-Acetyl-L-ornithine amidohydrolase (EC 3.5.1.14, 3.5.1.16), encoded by A361_RS12445 and A361_RS18685 and A361_RS06045. KEGG R00669.
- Ornithine + Carbamoylphosphate => Phosphate + H+ + Citrulline in the cytosol. Carbamoyl-phosphate:L-ornithine carbamoyltransferase (EC 2.1.3.3), encoded by A361_RS07425. KEGG R01398.
- Ornithine + H+ => CO2 + Putrescine in the cytosol. L-ornithine carboxy-lyase (putrescine-forming) (EC 4.1.1.17), no gene assigned. KEGG R00670.
- ATP + N-Acetyl-L-glutamate <=> ADP + n-acetylglutamyl-phosphate in the cytosol. ATP:N-acetyl-L-glutamate 5-phosphotransferase (EC 2.7.2.8), encoded by A361_RS07405. KEGG R02649.
- NADPH + H+ + n-acetylglutamyl-phosphate => NADP + Phosphate + 2-Acetamido-5-oxopentanoate in the cytosol. N-acetyl-L-glutamate-5-semialdehyde:NADP+ 5-oxidoreductase (phosphrylating) (EC 1.2.1.38), encoded by A361_RS07395. KEGG R03443.
- H2O + NAD + L-Glutamate5-semialdehyde => NADH + L-Glutamate + 2 H+ in the cytosol. L-Glutamate 5-semialdehyde:NAD+ oxidoreductase (EC 1.2.1.88, 1.5.1.12), encoded by A361_RS15940 and A361_RS23430 and A361_RS01950. KEGG R00245.
- H2O + 4-Guanidinobutanamide => NH3 + 4-Guanidinobutanoate in the cytosol. 4-Guanidinobutanamide amidohydrolase (EC 3.5.1.4), encoded by A361_RS17940 and A361_RS08440. KEGG R03180.
- L-Arginine + H+ => CO2 + Agmatine in the cytosol. L-arginine carboxy-lyase (agmatine-forming) (EC 4.1.1.19), encoded by A361_RS08850. KEGG R00566.
- H2O + Agmatine => Urea + Putrescine in the cytosol. Agmatine amidinohydrolase (EC 3.5.3.11), encoded by A361_RS26200. KEGG R01157.
- H2O + Agmatine => NH3 + N-Carbamoylputrescine in the cytosol. Agmatine iminohydrolase (EC 3.5.3.12), encoded by A361_RS15230. KEGG R01416.
- H2O + L-Arginine => Ornithine + Urea in the cytosol. L-Arginine amidinohydrolase (EC 3.5.3.1), encoded by A361_RS01030. KEGG R00551.
- H2O + NADP + 4-Aminobutanal => NADPH + 2 H+ + GABA in the cytosol. 4-Aminobutyraldehyde:NAD+ oxidoreductase (EC 1.2.1.3), encoded by A361_RS04795 and A361_RS03030 and A361_RS12890 and A361_RS15240 and A361_RS18675 and A361_RS15210 and A361_RS14275 and A361_RS13550. KEGG R01986.
- H2O + NAD + 4-Aminobutanal => NADH + 2 H+ + GABA in the cytosol. 4-aminobutanal:NAD+ 1-oxidoreductase (EC 1.2.1.-, 1.2.1.19, 1.2.1.3), encoded by A361_RS04795 and A361_RS03030 and A361_RS12890 and A361_RS15240 and A361_RS18675 and A361_RS15210 and A361_RS14275 and A361_RS13550. KEGG R02549.
- H2O + 3 H+ + Allophanate => 2 CO2 + 2 NH3 in the cytosol. Urea-1-carboxylate amidohydrolase (EC 3.5.1.54), encoded by A361_RS13265 and A361_RS13270. KEGG R00005.
- NADPH + O2 + L-Arginine + H+ => H2O + NADP + N-(omega)-Hydroxyarginine in the cytosol. L-Arginine,NADPH:oxygen oxidoreductase (N-(omega)-hydroxyarginine-forming) (EC 1.14.13.39), encoded by A361_RS11625. KEGG R00558.

Genes: A361_RS24310, A361_RS00920, A361_RS14210, A361_RS20970, A361_RS07400, A361_RS24300, A361_RS12195, A361_RS14485, A361_RS26490, A361_RS15540, A361_RS08385, A361_RS15835, A361_RS05995, A361_RS08015, A361_RS15935, A361_RS24315, A361_RS07410, A361_RS17940, A361_RS08440, A361_RS08850, A361_RS07405, A361_RS01030, A361_RS06450, A361_RS19975, A361_RS00915, A361_RS21250, A361_RS12445, A361_RS18685, A361_RS06045, A361_RS26200, A361_RS04795, A361_RS03030, A361_RS12890, A361_RS15240, A361_RS18675, A361_RS15210, A361_RS14275, A361_RS13550, A361_RS17245, A361_RS16990, A361_RS14205, A361_RS00925, A361_RS23425, A361_RS07395, A361_RS15940, A361_RS23430, A361_RS01950, A361_RS13265, A361_RS13270, A361_RS15230, A361_RS07425, A361_RS11625

Subsystem: Arginine and proline metabolism